Fatty acid biosynthesis in secondary endosymbiont of Heteropsylla cubana
Subsystem of Path2Models BMID000000142081, a genome-scale metabolic model of secondary endosymbiont of Heteropsylla cubana. It holds 42 reactions and 11 genes.
The model assigns no subsystems; reactions are grouped by the KEGG pathway of their KEGG reaction, so a group may be only a fragment of its pathway. Arrows are two-way because the pipeline did not curate directions.

reaction | equation | compartment | EC | gene rule | PMID
R07765 | H(+) + NADH(2-) + (2E)-Octadecenoyl-[acp] <-> Octadecanoyl-[acyl-carrier protein] + NAD(+) | intracellular | 1.3.1.93 | A35E_00085 | -
Hexadecanoyl-[acyl-carrier protein]:malonyl-CoA C-acyltransferase(decarboxylating, oxoacyl- and enoyl-reducing) | H(+) + NADH(2-) + trans-Hexadec-2-enoyl-[acp] <-> NAD(+) + palmitoyl-[acyl-carrier protein] | intracellular | 1.3.1.9, 2.3.1.86 | A35E_00085 | -
R07762 | CO(2) + 3-Oxostearoyl-[acp] + holo-[acyl-carrier protein] <-> carboxyacetyl-[acyl-carrier protein] + palmitoyl-[acyl-carrier protein] | intracellular | 2.3.1.179, 2.3.1.199, 2.3.1.41 | A35E_00259 | -
Hexadecanoyl-[acyl-carrier protein:malonyl-CoA C-acyltransferase(decarboxylating, oxoacyl- and enoyl-reducing and thioester-hydrolysing) | H(+) + trans-Hexadec-2-enoyl-[acp] + NADPH <-> NADP(+) + palmitoyl-[acyl-carrier protein] | intracellular | 1.3.1.10, 2.3.1.85 | A35E_00085 | -
R07763 | H(+) + 3-Oxostearoyl-[acp] + NADPH <-> 3-Hydroxyoctadecanoyl-[acp] + NADP(+) | intracellular | 1.1.1.100 | A35E_00575 | -
R07764 | H2O + (2E)-Octadecenoyl-[acp] <-> 3-Hydroxyoctadecanoyl-[acp] | intracellular | 4.2.1.134 | A35E_00507 | -
(3R)-3-Hydroxypalmitoyl-[acyl-carrier-protein]:NADP+ oxidoreductase | H(+) + 3-oxopalmitoyl-[acyl-carrier protein] + NADPH <-> (3R)-3-Hydroxypalmitoyl-[acyl-carrier protein] + NADP(+) | intracellular | 1.1.1.100, 2.3.1.85, 2.3.1.86 | A35E_00575 | -
(3R)-3-Hydroxypalmitoyl-[acyl-carrier-protein] hydro-lyase | H2O + trans-Hexadec-2-enoyl-[acp] <-> (3R)-3-Hydroxypalmitoyl-[acyl-carrier protein] | intracellular | 2.3.1.85, 2.3.1.86, 4.2.1.59, 4.2.1.61 | A35E_00507 or A35E_00580 | -
(3R)-3-Hydroxytetradecanoyl-[acyl-carrier-protein]:NADP+ oxidoreductase | H(+) + 3-Oxotetradecanoyl-[acp] + NADPH <-> (3R)-3-Hydroxytetradecanoyl-[acyl-carrier protein] + NADP(+) | intracellular | 1.1.1.100, 2.3.1.85, 2.3.1.86 | A35E_00575 | -
(3R)-3-Hydroxypalmitoyl-[acyl-carrier-protein] hydro-lyase | H2O + trans-Tetradec-2-enoyl-[acp] <-> (3R)-3-Hydroxytetradecanoyl-[acyl-carrier protein] | intracellular | 2.3.1.85, 2.3.1.86, 4.2.1.59, 4.2.1.61 | A35E_00507 or A35E_00580 | -
(3R)-3-Hydroxydodecanoyl-[acyl-carrier-protein]:NADP+ oxidoreductase | H(+) + 3-Oxododecanoyl-[acp] + NADPH <-> (R)-3-Hydroxydodecanoyl-[acp] + NADP(+) | intracellular | 1.1.1.100, 2.3.1.85, 2.3.1.86 | A35E_00575 | -
(3R)-3-Hydroxybutanoyl-[acyl-carrier-protein] hydro-lyase | H2O + trans-Dodec-2-enoyl-[acp] <-> (R)-3-Hydroxydodecanoyl-[acp] | intracellular | 2.3.1.85, 2.3.1.86, 4.2.1.58, 4.2.1.59, 4.2.1.60, 4.2.1.61 | A35E_00507 or A35E_00580 | -
(3R)-3-Hydroxydecanoyl-[acyl-carrier-protein]:NADP+ oxidoreductase | H(+) + 3-Oxodecanoyl-[acp] + NADPH <-> (3R)-3-Hydroxydecanoyl-[acyl-carrier protein] + NADP(+) | intracellular | 1.1.1.100, 2.3.1.85, 2.3.1.86 | A35E_00575 | -
(3R)-3-Hydroxybutanoyl-[acyl-carrier-protein] hydro-lyase | H2O + trans-Dec-2-enoyl-[acp] <-> (3R)-3-Hydroxydecanoyl-[acyl-carrier protein] | intracellular | 2.3.1.85, 2.3.1.86, 4.2.1.58, 4.2.1.59, 4.2.1.60, 4.2.1.61 | A35E_00507 or A35E_00580 | -
(3R)-3-Hydroxyoctanoyl-[acyl-carrier-protein]:NADP+ oxidoreductase | H(+) + 3-Oxooctanoyl-[acp] + NADPH <-> (3R)-3-Hydroxyoctanoyl-[acyl-carrier protein] + NADP(+) | intracellular | 1.1.1.100, 2.3.1.85, 2.3.1.86 | A35E_00575 | -
(3R)-3-Hydroxybutanoyl-[acyl-carrier-protein] hydro-lyase | H2O + trans-Oct-2-enoyl-[acp] <-> (3R)-3-Hydroxyoctanoyl-[acyl-carrier protein] | intracellular | 2.3.1.85, 2.3.1.86, 4.2.1.58, 4.2.1.59, 4.2.1.61 | A35E_00507 or A35E_00580 | -
(3R)-3-Hydroxyhexanoyl-[acyl-carrier-protein]:NADP+ oxidoreductase | H(+) + 3-Oxohexanoyl-[acp] + NADPH <-> (R)-3-Hydroxyhexanoyl-[acp] + NADP(+) | intracellular | 1.1.1.100, 2.3.1.85, 2.3.1.86 | A35E_00575 | -
(3R)-3-Hydroxybutanoyl-[acyl-carrier-protein] hydro-lyase | H2O + trans-Hex-2-enoyl-[acp] <-> (R)-3-Hydroxyhexanoyl-[acp] | intracellular | 2.3.1.85, 2.3.1.86, 4.2.1.58, 4.2.1.59 | A35E_00507 or A35E_00580 | -
(3R)-3-Hydroxybutanoyl-[acyl-carrier protein]:NADP+ oxidoreductase | H(+) + acetoacetyl-[acyl-carrier protein] + NADPH <-> NADP(+) + (3R)-3-Hydroxybutanoyl-[acyl-carrier protein] | intracellular | 1.1.1.100, 2.3.1.85, 2.3.1.86 | A35E_00575 | -
(3R)-3-Hydroxybutanoyl-[acyl-carrier-protein] hydro-lyase | H2O + But-2-enoyl-[acyl-carrier protein] <-> (3R)-3-Hydroxybutanoyl-[acyl-carrier protein] | intracellular | 4.2.1.58, 4.2.1.59 | A35E_00507 or A35E_00580 | -
Tetradecanoyl-[acyl-carrier protein]:malonyl-CoA C-acyltransferase(decarboxylating, oxoacyl- and enoyl-reducing and thioester-hydrolysing) | H(+) + trans-Tetradec-2-enoyl-[acp] + NADPH <-> NADP(+) + myristoyl-[acyl-carrier protein] | intracellular | 1.3.1.10, 2.3.1.85 | A35E_00085 | -
Tetradecanoyl-[acyl-carrier protein]:malonyl-[acyl-carrier-protein] C-acyltransferase (decarboxylating) | CO(2) + 3-oxopalmitoyl-[acyl-carrier protein] + holo-[acyl-carrier protein] <-> carboxyacetyl-[acyl-carrier protein] + myristoyl-[acyl-carrier protein] | intracellular | 2.3.1.179, 2.3.1.180, 2.3.1.41, 2.3.1.85, 2.3.1.86 | A35E_00259 | -
Acyl-[acyl-carrier-protein]:malonyl-[acyl-carrier-protein] C-acyltransferase (decarboxylating) | acetyl-[acyl-carrier protein] + carboxyacetyl-[acyl-carrier protein] <-> acetoacetyl-[acyl-carrier protein] + CO(2) + holo-[acyl-carrier protein] | intracellular | 2.3.1.179, 2.3.1.180, 2.3.1.41, 2.3.1.85, 2.3.1.86 | A35E_00573 or A35E_00259 | -
acetyl-CoA:[acyl-carrier-protein] S-acetyltransferase | CoA + acetyl-[acyl-carrier protein] <-> acetyl-CoA(4-) + holo-[acyl-carrier protein] | intracellular | 2.3.1.179, 2.3.1.180, 2.3.1.38, 2.3.1.41, 2.3.1.85, 2.3.1.86 | A35E_00573 | -
dodecanoyl-[acyl-carrier-protein]:malonyl-[acyl-carrier-protein] C-acyltransferase (decarboxylating) | CO(2) + 3-Oxotetradecanoyl-[acp] + holo-[acyl-carrier protein] <-> carboxyacetyl-[acyl-carrier protein] + a dodecanoyl-[acp] | intracellular | 2.3.1.179, 2.3.1.180, 2.3.1.41, 2.3.1.85, 2.3.1.86 | A35E_00259 | -
Dodecanoyl-[acyl-carrier protein]:malonyl-CoA C-acyltransferase(decarboxylating, oxoacyl- and enoyl-reducing) | H(+) + NADH(2-) + trans-Dodec-2-enoyl-[acp] <-> a dodecanoyl-[acp] + NAD(+) | intracellular | 1.3.1.9, 2.3.1.86 | A35E_00085 | -
Dodecanoyl-[acyl-carrier protein]: malonyl-CoA C-acyltransferase(decarboxylating, oxoacyl- and enoyl-reducing and thioester-hydrolysing) | H(+) + trans-Dodec-2-enoyl-[acp] + NADPH <-> NADP(+) + a dodecanoyl-[acp] | intracellular | 1.3.1.10, 2.3.1.85 | A35E_00085 | -
Decanoyl-[acyl-carrier protein]:malonyl-CoA C-acyltransferase(decarboxylating, oxoacyl- and enoyl-reducing and thioester-hydrolysing) | H(+) + trans-Dec-2-enoyl-[acp] + NADPH <-> decanoyl-[acyl-carrier protein] + NADP(+) | intracellular | 1.3.1.10, 2.3.1.85 | A35E_00085 | -
Decanoyl-[acyl-carrier protein]:malonyl-[acyl-carrier-protein] C-acyltransferase (decarboxylating) | CO(2) + 3-Oxododecanoyl-[acp] + holo-[acyl-carrier protein] <-> decanoyl-[acyl-carrier protein] + carboxyacetyl-[acyl-carrier protein] | intracellular | 2.3.1.179, 2.3.1.180, 2.3.1.41, 2.3.1.85, 2.3.1.86 | A35E_00259 | -
Decanoyl-[acyl-carrier protein]:malonyl-CoA C-acyltransferase(decarboxylating, oxoacyl- and enoyl-reducing) | H(+) + NADH(2-) + trans-Dec-2-enoyl-[acp] <-> decanoyl-[acyl-carrier protein] + NAD(+) | intracellular | 1.3.1.9, 2.3.1.86 | A35E_00085 | -
Tetradecanoyl-[acyl-carrier protein]:malonyl-CoA C-acyltransferase(decarboxylating, oxoacyl- and enoyl-reducing) | H(+) + NADH(2-) + trans-Tetradec-2-enoyl-[acp] <-> myristoyl-[acyl-carrier protein] + NAD(+) | intracellular | 1.3.1.9, 2.3.1.86 | A35E_00085 | -
Octanoyl-[acyl-carrier protein]:malonyl-CoA C-acyltransferase(decarboxylating, oxoacyl- and enoyl-reducing) | H(+) + NADH(2-) + trans-Oct-2-enoyl-[acp] <-> NAD(+) + octanoyl-[acyl-carrier protein] | intracellular | 1.3.1.9, 2.3.1.86 | A35E_00085 | -
Hexanoyl-[acyl-carrier protein]:malonyl-CoA C-acyltransferase(decarboxylating, oxoacyl- and enoyl-reducing) | H(+) + NADH(2-) + trans-Hex-2-enoyl-[acp] <-> Hexanoyl-[acp] + NAD(+) | intracellular | 1.3.1.9, 2.3.1.86 | A35E_00085 | -
hexanoyl-[acyl-carrier protein]:malonyl-[acyl-carrier-protein] C-acyltransferase (decarboxylating) | CO(2) + 3-Oxooctanoyl-[acp] + holo-[acyl-carrier protein] <-> carboxyacetyl-[acyl-carrier protein] + Hexanoyl-[acp] | intracellular | 2.3.1.179, 2.3.1.180, 2.3.1.41, 2.3.1.85, 2.3.1.86 | A35E_00259 | -
Hexanoyl-[acyl-carrier protein]:oxoacyl- and enoyl-reducing and thioester-hydrolysing) | H(+) + trans-Hex-2-enoyl-[acp] + NADPH <-> Hexanoyl-[acp] + NADP(+) | intracellular | 1.3.1.10, 2.3.1.85 | A35E_00085 | -
Octanoyl-[acyl-carrier protein]:malonyl-CoA C-acyltransferase(decarboxylating, oxoacyl- and enoyl-reducing and thioester-hydrolysing) | H(+) + trans-Oct-2-enoyl-[acp] + NADPH <-> NADP(+) + octanoyl-[acyl-carrier protein] | intracellular | 1.3.1.10, 2.3.1.85 | A35E_00085 | -
Butyryl-[acyl-carrier protein]:malonyl-CoA C-acyltransferase(decarboxylating, oxoacyl- and enoyl-reducing and thioester-hydrolysing) | H(+) + But-2-enoyl-[acyl-carrier protein] + NADPH <-> Butyryl-[acp] + NADP(+) | intracellular | 1.3.1.10 | A35E_00085 | -
butyryl-[acyl-carrier protein]:malonyl-[acyl-carrier-protein] C-acyltransferase (decarboxylating) | CO(2) + 3-Oxohexanoyl-[acp] + holo-[acyl-carrier protein] <-> carboxyacetyl-[acyl-carrier protein] + Butyryl-[acp] | intracellular | 2.3.1.179, 2.3.1.180, 2.3.1.41, 2.3.1.85, 2.3.1.86 | A35E_00259 | -
Butyryl-[acyl-carrier protein]:malonyl-CoA C-acyltransferase(decarboxylating, oxoacyl- and enoyl-reducing) | H(+) + NADH(2-) + But-2-enoyl-[acyl-carrier protein] <-> Butyryl-[acp] + NAD(+) | intracellular | 1.3.1.9, 2.3.1.86 | A35E_00085 | -
Octanoyl-[acyl-carrier protein]:malonyl-[acyl-carrier-protein] C-acyltransferase (decarboxylating) | CO(2) + 3-Oxodecanoyl-[acp] + holo-[acyl-carrier protein] <-> carboxyacetyl-[acyl-carrier protein] + octanoyl-[acyl-carrier protein] | intracellular | 2.3.1.179, 2.3.1.180, 2.3.1.41, 2.3.1.85, 2.3.1.86 | A35E_00259 | -
Malonyl-CoA:[acyl-carrier-protein] S-malonyltransferase | CoA + carboxyacetyl-[acyl-carrier protein] <-> malonyl-CoA(5-) + holo-[acyl-carrier protein] | intracellular | 2.3.1.0, 2.3.1.39, 2.3.1.85, 2.3.1.86 | A35E_00574 | -
Acetyl-CoA:carbon-dioxide ligase (ADP-forming) | H(+) + malonyl-CoA(5-) + ADP + phosphate <-> acetyl-CoA(4-) + ATP + bicarbonate | intracellular | 6.4.1.2 | A35E_00039 or A35E_00040 or A35E_00169 or A35E_00511 | -

Genes: A35E_00085, A35E_00507, A35E_00575, A35E_00573, A35E_00259, A35E_00580, A35E_00574, A35E_00039, A35E_00040, A35E_00169, A35E_00511